KBase model GCF_000317975.2: Valine, leucine and isoleucine degradation
Organism: Carnobacterium maltaromaticum LMA28
7 reactions and 2 genes.
The model file names no subsystems; reactions are grouped by the subsystem or pathway that their identifiers have in BiGG, VMH, KEGG or MetaCyc, so a group may be only a fragment of its pathway.

reaction | equation | compartment | EC | gene rule | PMID
rxn01575_c0: L-Isoleucine:2-oxoglutarate aminotransferase | 2-Oxoglutarate + L-Isoleucine ⇌ L-Glutamate + 3MOP | cytosol | 2.6.1.42 | BN424_RS16210 | -
rxn00903_c0: L-Valine:2-oxoglutarate aminotransferase | 2-Oxoglutarate + L-Valine ⇌ L-Glutamate + 3-Methyl-2-oxobutanoate | cytosol | 2.6.1.42, 2.6.1.6 | BN424_RS16210 | -
rxn00806_c0: L-Leucine:2-oxoglutarate aminotransferase | 2-Oxoglutarate + L-Leucine ⇌ L-Glutamate + 4MOP | cytosol | 2.6.1.42, 2.6.1.6, 2.6.1.67 | BN424_RS16210 | -
rxn00676_c0: acetyl-CoA:propanoyl-CoA 2-C-acetyltransferase | Acetyl-CoA + Propionyl-CoA ⇌ CoA + 2-Methylacetoacetyl-CoA | cytosol | 2.3.1.16, 2.3.1.9 | BN424_RS14980 | -
rxn01504_c0: (S)-3-Hydroxy-3-methylglutaryl-CoA hydro-lyase (trans-3-methylglutaconyl-CoA-forming) | HMG-CoA → H2O + 3-Methylglutaconyl-CoA | cytosol | 4.2.1.18 | - | -
rxn02889_c0: 3-Methylcrotonoyl-CoA:carbon-dioxide ligase (ADP-forming) | ADP + Phosphate + H+ + 3-Methylglutaconyl-CoA → ATP + H2CO3 + Dimethylacryloyl-CoA | cytosol | 6.4.1.4 | - | -
rxn02866_c0: 3-Methylbutanoyl-CoA:(acceptor) 2,3-oxidoreductase | FADH2 + Dimethylacryloyl-CoA → FAD + H+ + Isovaleryl-CoA | cytosol | 1.3.8.4, 1.3.99.10, 1.3.99.3 | - | -